One subsystem of SRR9274614.asm1 (Gibbons-Lab/2021_microbiome_course_data), a genome-scale metabolic model of an organism or community that the file does not name: 5 reactions and 3 genes.
The model file names no subsystems; reactions are grouped by the subsystem or pathway that their identifiers have in BiGG, VMH, KEGG or MetaCyc, so a group may be only a fragment of its pathway.

- Folate + H+ + Nicotinamide adenine dinucleotide - reduced → 7,8-Dihydrofolate + Nicotinamide adenine dinucleotide in the cytosol. Dihydrofolate:NAD+ oxidoreductase (EC 1.5.1.3), encoded by k141_133_406.
- Dihydroneopterin → 2 Amino 4 hydroxy 6 hydroxymethyl 7 8 dihydropteridine + Glycolaldehyde in the cytosol. Dihydroneopterin aldolase, encoded by k141_133_431.
- 2 Amino 4 hydroxy 6 hydroxymethyl 7 8 dihydropteridine + 4-Aminobenzoate → Dihydropteroate + H2O in the cytosol. Dihydropteroate synthase, encoded by k141_133_430.
- Folate + 2 H+ + 2 Nicotinamide adenine dinucleotide - reduced → 2 Nicotinamide adenine dinucleotide + 5,6,7,8-Tetrahydrofolate in the cytosol. 5,6,7,8-Tetrahydrofolate:NAD+ oxidoreductase (EC 1.5.1.3), encoded by k141_133_406.
- Folate + 2 H+ + 2 Nicotinamide adenine dinucleotide phosphate - reduced → 2 Nicotinamide adenine dinucleotide phosphate + 5,6,7,8-Tetrahydrofolate in the cytosol. 5,6,7,8-Tetrahydrofolate:NADP+ oxidoreductase (EC 1.5.1.3), encoded by k141_133_406.

Genes: k141_133_406, k141_133_431, k141_133_430

Subsystem: Folate biosynthesis